One subsystem of Serinicoccus-marinus (paromita98/RECONSTRUCTION-OF-GENOME-SCALE-METABOLIC-MODEL), a genome-scale metabolic model of Serinicoccus marinus: 42 reactions and 11 genes.

1. 2,5-dioxopentanoate:NADP+ 5-oxidoreductase, EC 1.2.1.26
   H2O + NADP + 2,5-Dioxopentanoate <-> 2 H+ + 2-Oxoglutarate + NADPH  (cytosol)
   Genes: NZ_CP043808_1_1073696_1075090 or NZ_CP043808_1_1169361_1170830 or NZ_CP043808_1_118565_117198 or NZ_CP043808_1_1233613_1234986 or NZ_CP043808_1_1243230_1244666

2. Acetaldehyde:NAD+ oxidoreductase, EC 1.2.1.5
   H2O + NAD + Acetaldehyde -> 2 H+ + NADH + Acetate  (cytosol)
   Genes: NZ_CP043808_1_1169361_1170830 or NZ_CP043808_1_118565_117186 or NZ_CP043808_1_1243230_1244666

3. 3-aminopropanal:NAD+ oxidoreductase, EC 1.2.1.5
   2 H+ + NADH + beta-Alanine <-> H2O + NAD + 3-Aminopropanal  (cytosol)
   Genes: NZ_CP043808_1_1169361_1170830 or NZ_CP043808_1_118565_117186 or NZ_CP043808_1_1243230_1244666

4. D-Glyceraldehyde:NAD+ oxidoreductase, EC 1.2.1.3, 1.1.1.70
   H2O + NAD + D-Glyceraldehyde -> 2 H+ + NADH + Glycerate  (cytosol)
   Genes: NZ_CP043808_1_1169361_1170830 or NZ_CP043808_1_118565_117198 or NZ_CP043808_1_1243230_1244666

5. 4-Aminobutyraldehyde:NAD+ oxidoreductase, EC 1.2.1.3, 1.1.1.70
   H2O + NADP + 4-Aminobutanal -> 2 H+ + NADPH + GABA  (cytosol)
   Genes: NZ_CP043808_1_1169361_1170830 or NZ_CP043808_1_118565_117198 or NZ_CP043808_1_1243230_1244666

6. Tryptamine:oxygen oxidoreductase(deaminating)(flavin-containing), EC 1.4.3.4, 1.4.3.9
   H2O + O2 + Tryptamine -> H2O2 + NH3 + Indoleacetaldehyde  (cytosol)

7. Indole-3-acetaldehyde:NAD+ oxidoreductase, EC 1.2.1.3, 1.1.1.70
   H2O + NAD + Indoleacetaldehyde <-> 2 H+ + NADH + Indoleacetate  (cytosol)
   Genes: NZ_CP043808_1_1169361_1170830 or NZ_CP043808_1_118565_117198 or NZ_CP043808_1_1243230_1244666

8. Tyramine:oxygen oxidoreductase(deaminating)(flavin-containing), EC 1.4.3.4, 1.4.3.9
   H2O + O2 + Tyramine -> H2O2 + NH3 + 4-Hydroxyphenylacetaldehyde  (cytosol)

9. 4-Hydroxyphenylacetaldehyde:NAD+ oxidoreductase, EC 1.2.1.5
   H2O + NAD + 4-Hydroxyphenylacetaldehyde <-> 2 H+ + NADH + 4-Hydroxyphenylacetate  (cytosol)
   Genes: NZ_CP043808_1_1169361_1170830 or NZ_CP043808_1_118433_117195 or NZ_CP043808_1_1233808_1234938 or NZ_CP043808_1_1243230_1244666

10. Aminoacetone:oxygen oxidoreductase(deaminating)(flavin-containing), EC 1.4.3.4, 1.4.3.9
   H2O + O2 + Aminoacetone -> H2O2 + NH3 + 2-Oxopropanal  (cytosol)

11. 4-[(1R)-2-Amino-1-hydroxyethyl]-1,2-benzenediol:oxygen oxidoreductase(deaminating)(flavin-containing), EC 1.4.3.4, 1.4.3.9
   H2O + O2 + Arterenol -> H2O2 + NH3 + 3,4-Dihydroxymandelaldehyde  (cytosol)

12. 3,4-Dihydroxymandelaldehyde:NAD+ oxidoreductase, EC 1.2.1.5
   H2O + NAD + 3,4-Dihydroxymandelaldehyde <-> 2 H+ + NADH + Dihydroxymandelic acid  (cytosol)
   Genes: NZ_CP043808_1_1169361_1170830 or NZ_CP043808_1_118565_117186 or NZ_CP043808_1_1243230_1244666

13. 4-aminobutanal:NAD+ 1-oxidoreductase, EC 1.2.1.3, 1.1.1.70
   H2O + NAD + 4-Aminobutanal -> 2 H+ + NADH + GABA  (cytosol)
   Genes: NZ_CP043808_1_1169361_1170830 or NZ_CP043808_1_118565_117198 or NZ_CP043808_1_1243230_1244666

14. Phenethylamine:oxygen oxidoreductase (deaminating), EC 1.4.3.4, 1.4.3.9
   H2O + O2 + Phenethylamine -> H2O2 + NH3 + alpha-Tolualdehyde  (cytosol)

15. 5-Hydroxytryptamine:oxygen oxidoreductase(deaminating)(flavin-containing), EC 1.4.3.4, 1.4.3.9
   H2O + O2 + Serotonin -> H2O2 + NH3 + 5-Hydroxyindoleacetaldehyde  (cytosol)

16. 5-Hydroxyindoleacetaldehyde:NAD+ oxidoreductase, EC 1.2.1.3, 1.1.1.70
   H2O + NAD + 5-Hydroxyindoleacetaldehyde <-> 2 H+ + NADH + 5-Hydroxyindoleacetate  (cytosol)
   Genes: NZ_CP043808_1_1169361_1170830 or NZ_CP043808_1_118565_117198 or NZ_CP043808_1_1243230_1244666

17. 4-[(1R)-1-Hydroxy-2-(methylamino)ethyl]-1,2-benzenediol:oxygen oxidoreductase(deaminating)(flavin-containing), EC 1.4.3.4, 1.4.3.9
   H2O + O2 + L-Adrenaline -> H2O2 + Methanamine + 3,4-Dihydroxymandelaldehyde  (cytosol)

18. 2-Propyn-1-al:NAD+ oxidoreductase, EC 1.2.1.3, 1.1.1.70
   H2O + NAD + 2-Propyn-1-al <-> 2 H+ + NADH + Propynoate  (cytosol)
   Genes: NZ_CP043808_1_1169361_1170830 or NZ_CP043808_1_118565_117198 or NZ_CP043808_1_1243230_1244666

19. D-Glucuronolactone:NAD+ oxidoreductase, EC 1.2.1.3, 1.1.1.70
   2 H2O + NAD + Glucurone -> 3 H+ + NADH + D-Glucarate  (cytosol)
   Genes: NZ_CP043808_1_1169361_1170830 or NZ_CP043808_1_118565_117198 or NZ_CP043808_1_1243230_1244666

20. 4-Trimethylammoniobutanal:NAD+ 1-oxidoreductase, EC 1.2.1.47
   H2O + NAD + 4-Trimethylammoniobutanal <-> 2 H+ + NADH + gamma-butyrobetaine  (cytosol)
   Genes: NZ_CP043808_1_1169352_1170788 or NZ_CP043808_1_118565_117186 or NZ_CP043808_1_1233613_1234986 or NZ_CP043808_1_1243239_1244684

21. (S)-Methylmalonate semialdehyde:NAD+ oxidoreductase, EC 1.2.1.3, 1.1.1.70
   H2O + NAD + 3-Oxo-2-methylpropanoate <-> 2 H+ + NADH + Methylmalonate  (cytosol)
   Genes: NZ_CP043808_1_1169361_1170830 or NZ_CP043808_1_118565_117198 or NZ_CP043808_1_1243230_1244666

22. N-Acetylputrescine:oxygen oxidoreductase(deaminating)(flavin-containing), EC 1.4.3.4, 1.4.3.9
   H2O + O2 + N-Acetylputrescine -> H2O2 + NH3 + N4-Acetylaminobutanal  (cytosol)

23. N4-Acetylaminobutanal:NAD+ oxidoreductase, EC 1.2.1.3, 1.1.1.70
   H2O + NAD + N4-Acetylaminobutanal <-> 2 H+ + NADH + 4-Acetamidobutanoate  (cytosol)
   Genes: NZ_CP043808_1_1169361_1170830 or NZ_CP043808_1_118565_117198 or NZ_CP043808_1_1243230_1244666

24. Imidazole acetaldehyde:NAD+ oxidoreductase, EC 1.2.1.3, 1.1.1.70
   H2O + NAD + Imidazole acetaldehyde <-> 2 H+ + NADH + 4-Imidazoleacetate  (cytosol)
   Genes: NZ_CP043808_1_1169361_1170830 or NZ_CP043808_1_118565_117198 or NZ_CP043808_1_1243230_1244666

25. 4-(2-Aminoethyl)-1,2-benzenediol:oxygen oxidoreductase(deaminating)(flavin-containing), EC 1.4.3.4, 1.4.3.9
   H2O + O2 + Dopamine -> H2O2 + NH3 + Protocatechuatealdehyde  (cytosol)

26. 3,4-Dihydroxyphenylacetaldehyde:NAD+ oxidoreductase, EC 1.2.1.5
   H2O + NAD + Protocatechuatealdehyde <-> 2 H+ + NADH + Homoprotocatechuate  (cytosol)
   Genes: NZ_CP043808_1_1169361_1170830 or NZ_CP043808_1_118433_117195 or NZ_CP043808_1_1233808_1234938 or NZ_CP043808_1_1243218_1244645

27. 3alpha,7alpha-Dihydroxy-5beta-cholestan-26-al:NAD+ oxidoreductase, EC 1.2.1.3, 1.1.1.70
   H2O + NAD + 3alpha,7alpha-Dihydroxy-5beta-cholestan-26-al <-> 2 H+ + NADH + 3alpha,7alpha-Dihydroxy-5beta-cholestanate  (cytosol)
   Genes: NZ_CP043808_1_1169361_1170830 or NZ_CP043808_1_118565_117198 or NZ_CP043808_1_1243230_1244666

28. N-Methylhistamine:oxygen oxidoreductase (deaminating) (copper-containing), EC 1.4.3.4, 1.4.3.9
   H2O + O2 + 3-Methylhistamine -> H2O2 + NH3 + Methylimidazoleacetaldehyde  (cytosol)

29. 3-Methoxytyramine:oxygen oxidoreductase (deaminating) (copper-containing), EC 1.4.3.4, 1.4.3.9
   H2O + O2 + 3-Methoxytyramine -> H2O2 + NH3 + 3-Methoxy-4-hydroxyphenylacetaldehyde  (cytosol)

30. L-Normetanephrine:oxygen oxidoreductase (deaminating) (copper-containing), EC 1.4.3.4, 1.4.3.9
   H2O + O2 + L-Normetanephrine -> H2O2 + NH3 + 3-Methoxy-4-hydroxyphenylglycolaldehyde  (cytosol)

31. 3-Methoxy-4-hydroxyphenylglycolaldehyde:NAD+ oxidoreductase, EC 1.2.1.5
   H2O + NAD + 3-Methoxy-4-hydroxyphenylglycolaldehyde <-> 2 H+ + NADH + Vanillylmandelic acid  (cytosol)
   Genes: NZ_CP043808_1_1169361_1170830 or NZ_CP043808_1_118565_117186 or NZ_CP043808_1_1243230_1244666

32. L-Metanephrine:oxygen oxidoreductase (deaminating) (flavin-containing), EC 1.4.3.4, 1.4.3.9
   H2O + O2 + L-Metanephrine -> H2O2 + Methanamine + 3-Methoxy-4-hydroxyphenylglycolaldehyde  (cytosol)

33. 3-Hydroxykynurenamine:oxygen oxidoreductase(deaminating)(flavin-containing), EC 1.4.3.4, 1.4.3.9
   O2 + 3-Hydroxykynurenamine -> H2O2 + NH3 + Quinoline-4,8-diol  (cytosol)

34. 5-Hydroxykynurenamine:oxygen oxidoreductase(deaminating)(flavin-containing), EC 1.4.3.4, 1.4.3.9
   O2 + 5-Hydroxykynurenamine -> H2O2 + NH3 + Quinoline-4,6-diol  (cytosol)

35. Chloroacetaldehyde:NAD+ oxidoreductase, EC 1.2.1.3, 1.1.1.70
   H2O + NAD + 2-Chloroethanal <-> 2 H+ + NADH + Chloroacetic acid  (cytosol)
   Genes: NZ_CP043808_1_1169361_1170830 or NZ_CP043808_1_118565_117198 or NZ_CP043808_1_1243230_1244666

36. Aldehyde:NAD+ oxidoreductase, EC 1.2.1.3, 1.1.1.70
   H2O + NAD + Perillaldehyde <-> 2 H+ + NADH + Perillic acid  (cytosol)
   Genes: NZ_CP043808_1_1169361_1170830 or NZ_CP043808_1_118565_117198 or NZ_CP043808_1_1243230_1244666

37. 1-octanal dehydrogenase (NAD+), EC 1.2.1.3, 1.1.1.70
   H2O + NAD + octanal <-> 2 H+ + NADH + octanoate  (cytosol)
   Genes: NZ_CP043808_1_1169361_1170830 or NZ_CP043808_1_118565_117198 or NZ_CP043808_1_1243230_1244666

38. fatty aldehyde dehydrogenase, EC 1.2.1.3, 1.1.1.70
   H2O + NAD + 1-Octanal <-> 2 H+ + NADH + octanoate  (cytosol)
   Genes: NZ_CP043808_1_1169361_1170830 or NZ_CP043808_1_118565_117198 or NZ_CP043808_1_1243230_1244666

39. didemethylcitalopram:oxygen oxidoreductase(deaminating)(flavin-containing), EC 1.4.3.4, 1.4.3.9
   H2O + O2 + Didemethylcitalopram -> H2O2 + NH3 + Citalopram aldehyde  (cytosol)

40. Citalopram:oxygen oxidoreductase(deaminating)(flavin-containing), EC 1.4.3.4, 1.4.3.9
   H2O + O2 + Citalopram -> H2O2 + Citalopram aldehyde + (CH3)2NH  (cytosol)

41. Demethylcitalopram:oxygen oxidoreductase(deaminating)(flavin-containing), EC 1.4.3.4, 1.4.3.9
   H2O + O2 + Demethylcitalopram -> H2O2 + Methanamine + Citalopram aldehyde  (cytosol)

42. 3-Butyn-1-al:NAD+ oxidoreductase, EC 1.2.1.3, 1.1.1.70
   H2O + NAD + 3-Butyn-1-al <-> 2 H+ + NADH + 3-Butynoate  (cytosol)
   Genes: NZ_CP043808_1_1169361_1170830 or NZ_CP043808_1_118565_117198 or NZ_CP043808_1_1243230_1244666

Genes: NZ_CP043808_1_1073696_1075090, NZ_CP043808_1_1169361_1170830, NZ_CP043808_1_118565_117198, NZ_CP043808_1_1233613_1234986, NZ_CP043808_1_1243230_1244666, NZ_CP043808_1_118565_117186, NZ_CP043808_1_118433_117195, NZ_CP043808_1_1233808_1234938, NZ_CP043808_1_1169352_1170788, NZ_CP043808_1_1243239_1244684, NZ_CP043808_1_1243218_1244645

Subsystem: aromatic biogenic amine degradation (bacteria)